Alanine, aspartate and glutamate metabolism in Sinorhizobium meliloti 1021
Subsystem of Sinorhizobium_meliloti_1021_SEED_model (Unsaif/metabolic_modelling_advancements), a genome-scale metabolic model of Sinorhizobium meliloti 1021. It holds 16 reactions and 37 genes.
The model file names no subsystems; reactions are grouped by the subsystem or pathway that their identifiers have in BiGG, VMH, KEGG or MetaCyc, so a group may be only a fragment of its pathway.

1. L-1-Pyrroline-5-carboxylate:NAD+ oxidoreductase, EC 1.5.1.12
   2 H2O + NAD + 1 Pyrroline 5 carboxylate <-> H + NADH + L Glutamate  (cytosol)
   Genes: smc02181

2. L-Glutamate:ammonia ligase (ADP-forming), EC 6.3.1.2
   ATP + NH3 + L Glutamate -> H + Phosphate + L Glutamine + ADP  (cytosol)
   Genes: smc00948 or smb20745 or smc00762 or smc01594 or smc02352

3. L-Glutamine:D-fructose-6-phosphate aminotransferase (hexose, EC 2.6.1.16
   D fructose 6 phosphate + L Glutamine <-> L Glutamate + D Glucosamine phosphate  (cytosol)
   Genes: sma0878 or smc00231

4. L-Aspartate:2-oxoglutarate aminotransferase, EC 2.6.1.1
   L Aspartate + 2 Oxoglutarate <-> Oxaloacetate + L Glutamate  (cytosol)
   Genes: smc04326 or smc01578 or smc00294 or smc00387 or smc02262 or smb20039 or smc01969 or smc04386

5. L-Glutamate:NADP+ oxidoreductase (transaminating), EC 1.4.1.13
   NADP + 2 L Glutamate <-> H + 2 Oxoglutarate + L Glutamine + NADPH  (cytosol)
   Genes: (smc04026 or smc01814) and smc04028

6. 4-Aminobutanoate:2-oxoglutarate aminotransferase, EC 2.6.1.19
   GABA + 2 Oxoglutarate <-> 4 Oxobutanoate + L Glutamate  (cytosol)
   Genes: smb21186 or smb20423

7. L-Glutamate:NAD+ oxidoreductase (deaminating), EC 1.4.1.4
   H2O + NAD + L Glutamate <-> H + NH3 + NADH + 2 Oxoglutarate  (cytosol)
   Genes: smc04085

8. L-Glutamate:NADP+ oxidoreductase (deaminating), EC 1.4.1.4
   H2O + NADP + L Glutamate <-> NADPH + NH3 + 2 Oxoglutarate + H  (cytosol)
   Genes: sma0228

9. Succinate-semialdehyde:NADP+ oxidoreductase, EC 1.2.1.16
   NADP + H2O + 4 Oxobutanoate -> 2 H + Succinate + NADPH  (cytosol)
   Genes: sma0260 or smb21185 or sma0805 or smc02780 or smb20424 or sma1848

10. L-Glutamine amidohydrolase, EC 6.3.5.5
   H2O + L Glutamine -> NH3 + L Glutamate  (cytosol)
   Genes: smc00486

11. L-aspartate:L-glutamine amido-ligase (AMP-forming), EC 6.3.5.4
   ATP + H2O + L Aspartate + L Glutamine -> AMP + L Asparagine + PPi + L Glutamate  (cytosol)
   Genes: smb20652

12. L-Aspartic acid:oxygen oxidoreductase (deaminating), EC 1.4.3.16
   L Aspartate + H2O + O2 -> Oxaloacetate + NH3 + H2O2  (cytosol)
   Genes: smc02599

13. L-Citrulline:L-aspartate ligase (AMP-forming), EC 6.3.4.5
   ATP + L Aspartate + Citrulline <-> AMP + L Argininosuccinate + PPi  (cytosol)
   Genes: smc03826

14. N-(L-Argininosuccinate) arginie-lyase, EC 4.3.2.1
   L Argininosuccinate <-> Fumarate + L Arginine  (cytosol)
   Genes: smc00725 or smb21094

15. L-Alanine:glyoxylate aminotransferase, EC 2.6.1.44
   Glyoxalate + L Alanine <-> Pyruvate + Glycine  (cytosol)
   Genes: sma1495 and sma1495

16. L-Alanine:NAD+ oxidoreductase (deaminating), EC 1.4.1.1
   H2O + NAD + L Alanine <-> H + Pyruvate + NH3 + NADH  (cytosol)
   Genes: smc01169

Genes: smc00725, smb21094, smc02181, smc00948, smb20745, smc00762, smc01594, smc02352, smc02599, sma0878, smc00231, smc04326, smc01578, smc00294, smc00387, smc02262, smb20039, smc01969, smc04386, smc03826, smc04026, smc01814, smc04028, sma1495, smc00486, sma0260, smb21185, sma0805, smc02780, smb20424, sma1848, smc01169, smb21186, smb20423, smc04085, smb20652, sma0228